bin28_SPAdes_re-assembly_contigs.fa_assembly.RAST.mdl (vicru93/Community-scale-metabolic-modelling-in-AD): Murein Recycling
Organism: an organism or community that the file does not name
4 reactions and 10 genes.
The model file names no subsystems; reactions are grouped by the subsystem or pathway that their identifiers have in BiGG, VMH, KEGG or MetaCyc, so a group may be only a fragment of its pathway.

- H2O + two disacharide linked murein units, tetrapeptide corsslinked tetrapeptide (A2pm->D-ala) (middle of chain) <-> two linked disacharide tetrapeptide murein units (uncrosslinked, middle of chain) in the cytosol. murein D,D-endopeptidase (murein4px4p) (periplasm), encoded by bin28_SPAdes_re-assembly_contigs.fa_assembly.RAST.CDS.2627_mRNA and bin28_SPAdes_re-assembly_contigs.fa_assembly.RAST.CDS.2500_mRNA and bin28_SPAdes_re-assembly_contigs.fa_assembly.RAST.CDS.2627 and bin28_SPAdes_re-assembly_contigs.fa_assembly.RAST.CDS.2500.
- H2O + ATP + 1,6-anhydrous-N-Acetylmuramate -> ADP + MurNAc 6-phosphate in the cytosol. 1,6-anhydrous-N-Acetylmuramate kinase, encoded by (bin28_SPAdes_re-assembly_contigs.fa_assembly.RAST.CDS.577 and bin28_SPAdes_re-assembly_contigs.fa_assembly.RAST.CDS.577_mRNA) or bin28_SPAdes_re-assembly_contigs.fa_assembly.RAST.CDS.577.
- H2O + UDP-N-acetylmuramoyl-L-alanyl-D-gamma-glutamyl-meso-2,6-diaminopimelate-D-alanine <-> D-Alanine + UDP-N-acetylmuramoyl-L-alanyl-D-gamma-glutamyl-meso-2-6-diaminopimelate in the cytosol. UDP-N-acetylmuramoyl-L-alanyl-D-gamma-glutamyl-meso-2,6-diaminopimelate-D-alanine L,D-carboxypeptidase, encoded by bin28_SPAdes_re-assembly_contigs.fa_assembly.RAST.CDS.2484 and bin28_SPAdes_re-assembly_contigs.fa_assembly.RAST.CDS.1140_mRNA and bin28_SPAdes_re-assembly_contigs.fa_assembly.RAST.CDS.1140 and bin28_SPAdes_re-assembly_contigs.fa_assembly.RAST.CDS.2484_mRNA.
- H2O + three disacharide linked murein units (tetrapeptide crosslinked tetrapeptide (A2pm->D-ala) & tetrapeptide corsslinked tetrapeptide (A2pm->D-ala)) (middle of chain) <-> three disacharide linked murein units (tetrapeptide crosslinked tetrapeptide (A2pm->D-ala), one uncrosslinked tetrapaptide) (middle of chain) in the cytosol. murein D,D-endopeptidase (murein4px4px4p) (periplasm), encoded by bin28_SPAdes_re-assembly_contigs.fa_assembly.RAST.CDS.2627_mRNA and bin28_SPAdes_re-assembly_contigs.fa_assembly.RAST.CDS.2500_mRNA and bin28_SPAdes_re-assembly_contigs.fa_assembly.RAST.CDS.2627 and bin28_SPAdes_re-assembly_contigs.fa_assembly.RAST.CDS.2500.